One subsystem of Gut microbiome atlas model msp_0028, a genome-scale metabolic model of Parabacteroides goldsteinii (metagenomic species pangenome msp_0028): 6 reactions.
The model file names no subsystems; reactions are grouped by the subsystem or pathway that their identifiers have in BiGG, VMH, KEGG or MetaCyc, so a group may be only a fragment of its pathway.

reaction | equation | compartment | EC | gene rule | PMID
myo-Inositol 4-phosphate phosphahydrolase | H2O + Inositol 4-phosphate → Phosphate + H+ + L-Inositol | cytosol | 3.1.3.25 | - | -
2,4,6/3,5-Pentahydroxycyclohexanone hydro-lyase | 2-Inosose → H2O + DKDI | cytosol | 4.2.1.44 | - | -
rxn12147 | H2O + DKDI → H+ + 5-Deoxy glucuronic acid | cytosol | 3.7.1.-, 3.7.1.22 | - | -
1-Phosphatidyl-D-myo-inositol inositolphosphohydrolase | H2O + 1-Phosphatidyl-myo-inositol → Inositol 1-phosphate + 1,2-Diacyl-sn-glycerol | cytosol | 3.1.4.3, 4.6.1.13 | - | -
myo-Inositol 1-phosphate phosphahydrolase | H2O + Inositol 1-phosphate → Phosphate + H+ + L-Inositol | cytosol | 3.1.3.25 | - | -
ATP:1-Phosphatidyl-1D-myo-inositol 4-phosphotransferase | ATP + 1-Phosphatidyl-myo-inositol → ADP + Phosphatidylinositol 4-phosphate | cytosol | 2.7.1.67 | - | -

Subsystem: Inositol phosphate metabolism